One subsystem of GCA_000024265.1 (dienerlab/2026_strain_course), a genome-scale metabolic model of an organism or community that the file does not name: 10 reactions and 15 genes.

- H2O + 2 ATP + L-Glutamine + H2CO3 → Phosphate + 2 H+ + 2 ADP + Carbamoylphosphate + L-Glutamate in the cytosol. hydrogen-carbonate:L-glutamine amido-ligase (ADP-forming, carbamate-phosphorylating) (EC 6.3.5.5), encoded by CP001726_1_1666 and CP001726_1_1667.
- Acetyl-CoA + L-Glutamate → H+ + CoA + N-Acetyl-L-glutamate in the cytosol. Acetyl-CoA:L-glutamate N-acetyltransferase (EC 2.3.1.1), encoded by CP001726_1_2334 or CP001726_1_2339 or CP001726_1_32.
- ATP + N-Acetyl-L-glutamate ⇌ ADP + n-acetylglutamyl-phosphate in the cytosol. ATP:N-acetyl-L-glutamate 5-phosphotransferase (EC 2.7.2.8), encoded by CP001726_1_2338.
- Phosphate + NADP + 2-Acetamido-5-oxopentanoate ⇌ H+ + NADPH + n-acetylglutamyl-phosphate in the cytosol. N-acetyl-L-glutamate-5-semialdehyde:NADP+ 5-oxidoreductase (phosphrylating) (EC 1.2.1.38), encoded by CP001726_1_2340.
- L-Glutamate + N-Acetylornithine → N-Acetyl-L-glutamate + Ornithine in the cytosol. N2-Acetyl-L-ornithine:L-glutamate N-acetyltransferase (EC 2.3.1.35), encoded by CP001726_1_2339 or CP001726_1_32.
- Carbamoylphosphate + Ornithine → Phosphate + H+ + Citrulline in the cytosol. Carbamoyl-phosphate:L-ornithine carbamoyltransferase (EC 2.1.3.3), encoded by CP001726_1_1944 or CP001726_1_2187 or CP001726_1_2705 or CP001726_1_417 or CP001726_1_670 or CP001726_1_676.
- ATP + L-Aspartate + Citrulline → PPi + 2 H+ + AMP + L-Argininosuccinate in the cytosol. L-Citrulline:L-aspartate ligase (AMP-forming) (EC 6.3.4.5), encoded by CP001726_1_2335.
- L-Argininosuccinate ⇌ Fumarate + L-Arginine in the cytosol. 2-(Nomega-L-arginino)succinate arginine-lyase (fumarate-forming) (EC 4.3.2.1), encoded by CP001726_1_2334.
- 2-Oxoglutarate + N-Acetylornithine ⇌ L-Glutamate + 2-Acetamido-5-oxopentanoate in the cytosol. N2-Acetyl-L-ornithine:2-oxoglutarate aminotransferase (EC 2.6.1.11), encoded by CP001726_1_2337.
- NH3 + 2 ATP + H2CO3 → Phosphate + 2 H+ + 2 ADP + Carbamoylphosphate in the cytosol. rxn07456 (EC 6.3.5.5), encoded by CP001726_1_1666 and CP001726_1_1667.

Genes: CP001726_1_2334, CP001726_1_2339, CP001726_1_32, CP001726_1_1666, CP001726_1_1667, CP001726_1_1944, CP001726_1_2187, CP001726_1_2705, CP001726_1_417, CP001726_1_670, CP001726_1_676, CP001726_1_2335, CP001726_1_2337, CP001726_1_2338, CP001726_1_2340

Subsystem: L-arginine biosynthesis II (acetyl cycle)